Propanoate metabolism in Sulfolobus islandicus (strain L.S.2.15 / Lassen #1)
Subsystem of Path2Models BMID000000141205, a genome-scale metabolic model of Sulfolobus islandicus (strain L.S.2.15 / Lassen #1). It holds 20 reactions and 46 genes.
The model assigns no subsystems; reactions are grouped by the KEGG pathway of their KEGG reaction, so a group may be only a fragment of its pathway. Arrows are two-way because the pipeline did not curate directions.

1. Acetyl-CoA:acetyl-CoA C-acetyltransferase (MNXR341_i), EC 2.3.1.16, 2.3.1.9
   CoA + acetoacetyl-CoA(4-) <=> 2 acetyl-CoA(4-)  (intracellular)
   Genes: LS215_RS00990 or LS215_RS01555 or LS215_RS03870 or LS215_RS04630 or LS215_RS04635 or LS215_RS12990 or LS215_RS14205

2. 3-Oxopropanoate:NAD+ oxidoreductase (decarboxylating, CoA-acetylating) (MNXR3607_i), EC 1.2.1.-, 1.2.1.18, 1.2.1.27
   CoA + 3-oxopropanoate + NAD(+) <=> NADH(2-) + CO(2) + acetyl-CoA(4-)  (intracellular)
   Genes: LS215_RS02030

3. 3-Oxopropanoate:NADP+ oxidoreductase (decarboxylating, CoA-acetylating) (MNXR5704_i), EC 1.2.1.-, 1.2.1.18
   CO(2) + acetyl-CoA(4-) + NADPH <=> CoA + 3-oxopropanoate + NADP(+)  (intracellular)
   Genes: LS215_RS02030

4. beta-alanine:2-oxoglutarate aminotransferase (MNXR32735_i), EC 2.6.1.19, 2.6.1.55
   3-oxopropanoate + L-glutamate <=> beta-alanine zwitterion + 2-oxoglutarate  (intracellular)
   Genes: LS215_RS13750

5. L-Alanine:3-oxopropanoate aminotransferase (MNXR738_i), EC 2.6.1.18
   3-oxopropanoate + L-alanine zwitterion <=> beta-alanine zwitterion + pyruvate  (intracellular)
   Genes: LS215_RS13750

6. 3-oxopropanoate:NADP+ oxidoreductase (CoA-malonylating) (MNXR8994_i), EC 1.2.1.-, 1.2.1.18, 1.2.1.75
   H(+) + malonyl-CoA(5-) + NADPH <=> CoA + 3-oxopropanoate + NADP(+)  (intracellular)
   Genes: LS215_RS02030 or asd

7. Acetyl-CoA:carbon-dioxide ligase (ADP-forming) (MNXR358_i), EC 6.4.1.2
   H(+) + malonyl-CoA(5-) + ADP + phosphate <=> acetyl-CoA(4-) + ATP + bicarbonate  (intracellular)
   Genes: LS215_RS01385 or LS215_RS01390 or LS215_RS01395

8. Propanoyl-CoA:carbon-dioxide ligase (ADP-forming) (MNXR4384_i), EC 6.4.1.3
   H(+) + (S)-methylmalonyl-CoA(5-) + ADP + phosphate <=> ATP + bicarbonate + propionyl-CoA(4-)  (intracellular)
   Genes: LS215_RS01385 or LS215_RS01390 or LS215_RS01395

9. (S)-Methylmalonate semialdehyde:NAD+ oxidoreductase (CoA-propanoylating) (MNXR3609_i), EC 1.2.1.27
   CoA + NAD(+) + (S)-methylmalonate semialdehyde <=> NADH(2-) + CO(2) + propionyl-CoA(4-)  (intracellular)
   Genes: LS215_RS02030

10. 2-oxobutanoate:ferredoxin 2-oxidoreductase (CoA-propanoylating) (MNXR6978_i), EC 1.2.7.1, 1.2.7.2
   2 H(+) + CO(2) + 2 reduced ferredoxin + propionyl-CoA(4-) <=> CoA + 2-oxobutanoate + 2 oxidized ferredoxin  (intracellular)
   Genes: LS215_RS01805 or LS215_RS01810 or LS215_RS01815 or LS215_RS01945 or LS215_RS01950 or LS215_RS01955 or LS215_RS01960 or LS215_RS13590 or LS215_RS13595 or LS215_RS13600 or porB

11. 3-Oxopropanoate:NAD+ oxidoreductase (decarboxylating, CoA-acetylating) (MNXR15324_i), EC 1.2.1.18
   H(+) + NADH(2-) + (R)-methylmalonyl-CoA(5-) <=> CoA + NAD(+) + (S)-methylmalonate semialdehyde  (intracellular)
   Genes: LS215_RS02030

12. Propane-1,3-diol:NAD+ 1-oxidoreductase (MNXR15038_i), EC 1.1.1.1, 1.1.1.202
   H(+) + NADH(2-) + propanal <=> propan-1-ol + NAD(+)  (intracellular)
   Genes: MetaCyc_GHOW_269_MONOMER or MetaCyc_GHOW_322_MONOMER or MetaCyc_GHOW_327_MONOMER or MetaCyc_GHOW_441_MONOMER or MetaCyc_GHOW_771_MONOMER or MetaCyc_GHOW_1522_MONOMER

13. Propionyladenylate:CoA propionyltransferase (MNXR5630_i), EC 6.2.1.1, 6.2.1.17
   H(+) + AMP + propionyl-CoA(4-) <=> CoA + propanoyl-AMP(1-)  (intracellular)
   Genes: LS215_RS00160 or LS215_RS03685 or LS215_RS03925 or LS215_RS04535 or LS215_RS04620 or LS215_RS04870 or LS215_RS04915 or acs

14. ATP:propanoate adenylyltransferase (MNXR5887_i), EC 2.8.3.1, 6.2.1.1, 6.2.1.17
   H(+) + ATP + propionate <=> diphosphate(3-) + propanoyl-AMP(1-)  (intracellular)
   Genes: LS215_RS00160 or LS215_RS03685 or LS215_RS03925 or LS215_RS04535 or LS215_RS04620 or LS215_RS04870 or LS215_RS04915 or acs

15. 2-Hydroxybutane-1,2,3-tricarboxylate hydro-lyase (MNXR3440_i), EC 4.2.1.79
   (2R,3S)-2-methylcitrate <=> (Z)-but-2-ene-1,2,3-tricarboxylate + H2O  (intracellular)
   Genes: LS215_RS14420

16. 3-Hydroxypropionyl-CoA hydro-lyase (MNXR4458_i), EC 4.2.1.116, 4.2.1.17
   H2O + acryloyl-CoA(4-) <=> 3-hydroxypropanoyl-CoA(4-)  (intracellular)
   Genes: LS215_RS07885 or MetaCyc_GHOW_1650_MONOMER

17. Succinate:CoA ligase (ADP-forming) (MNXR4958_i), EC 6.2.1.4, 6.2.1.5
   ADP + phosphate + succinyl-CoA(5-) <=> CoA + succinate(2-) + ATP  (intracellular)
   Genes: sucD or LS215_RS01495

18. Succinate:CoA ligase (GDP-forming) (MNXR55927_i), EC 6.2.1.4
   H(+) + CoA + succinate(2-) + GTP <=> GDP(2-) + phosphate + succinyl-CoA(5-)  (intracellular)
   Genes: sucD or LS215_RS01495

19. (R)-Methylmalonyl-CoA CoA-carbonylmutase (MNXR3604_i), EC 5.4.99.2
   succinyl-CoA(5-) <=> (R)-methylmalonyl-CoA(5-)  (intracellular)
   Genes: LS215_RS00370 or LS215_RS01200

20. Methylmalonyl-CoA epimerase (MNXR3601_i), EC 5.1.99.1
   (R)-methylmalonyl-CoA(5-) <=> (S)-methylmalonyl-CoA(5-)  (intracellular)
   Genes: mce

Genes: sucD, LS215_RS01495, LS215_RS00990, LS215_RS01555, LS215_RS03870, LS215_RS04630, LS215_RS04635, LS215_RS12990, LS215_RS14205, LS215_RS00370, LS215_RS01200, mce, LS215_RS01385, LS215_RS01390, LS215_RS01395, LS215_RS02030, LS215_RS13750, LS215_RS14420, LS215_RS00160, LS215_RS03685, LS215_RS03925, LS215_RS04535, LS215_RS04620, LS215_RS04870, LS215_RS04915, acs, LS215_RS01805, LS215_RS01810, LS215_RS01815, LS215_RS01945, LS215_RS01950, LS215_RS01955, LS215_RS01960, LS215_RS13590, LS215_RS13595, LS215_RS13600, porB, asd, LS215_RS07885, MetaCyc_GHOW_1650_MONOMER, MetaCyc_GHOW_269_MONOMER, MetaCyc_GHOW_322_MONOMER, MetaCyc_GHOW_327_MONOMER, MetaCyc_GHOW_441_MONOMER, MetaCyc_GHOW_771_MONOMER, MetaCyc_GHOW_1522_MONOMER